One subsystem of Path2Models BMID000000142379, a genome-scale metabolic model of Pan paniscus: 44 reactions and 16 genes.
The model assigns no subsystems; reactions are grouped by the KEGG pathway of their KEGG reaction, so a group may be only a fragment of its pathway. Arrows are two-way because the pipeline did not curate directions.

reaction | equation | compartment | EC | gene rule | PMID
3alpha,7alpha,12alpha-trihydroxy-5beta-cholestan-26-oyl-CoA 25-epimerase | (25R)-3alpha,7alpha,12alpha-trihydroxy-5beta-cholestan-26-oyl-CoA(4-) ⇌ (25S)-3α,7α,12α-trihydroxy-5β-cholestanoyl-CoA | intracellular | 5.1.99.4 | AMACR | -
(25S)-3alpha,7alpha,12alpha-trihydroxy-5beta-cholestan-26-oyl-CoA:acceptor 24,25-oxidoreductase | AH2 + (24E)-3alpha,7alpha,12alpha-trihydroxy-5beta-cholest-24-en-26-oyl-CoA ⇌ (25S)-3α,7α,12α-trihydroxy-5β-cholestanoyl-CoA + an oxidized electron acceptor | intracellular | 1.17.99.-, 1.17.99.3 | ACOX2 | -
cholesterol,hydrogen-donor:oxygen oxidoreductase (25-hydroxylating) | H2O + 25-hydroxycholesterol + an oxidized electron acceptor ⇌ cholesterol + AH2 + dioxygen | intracellular | 1.14.99.38 | CH25H | -
(25S)-3alpha,7alpha-dihydroxy-5beta-cholestanoyl-CoA:acceptor 24,25-oxidoreductase | AH2 + (24E)-3α,7α-dihydroxy-5β-cholest-24-enoyl-CoA ⇌ (25S)-3α,7α-dihydroxy-5β-cholestanoyl-CoA + an oxidized electron acceptor | intracellular | 1.17.99.3 | ACOX2 | -
3alpha,7alpha-dihydroxy-5beta-cholestanoyl-CoA 25-epimerase | (25R)-3alpha,7alpha-dihydroxy-5beta-cholestan-26-oyl-CoA(4-) ⇌ (25S)-3α,7α-dihydroxy-5β-cholestanoyl-CoA | intracellular | 5.1.99.4 | AMACR | -
cholesterol,NADPH:oxygen oxidoreductase (24-hydroxylating) | H(+) + cholesterol + dioxygen + NADPH ⇌ (24S)-24-hydroxycholesterol + H2O + NADP(+) | intracellular | 1.14.13.98 | CYP46A1 | -
cholest-5-ene-3beta,27-diol,NADPH:oxygen oxidoreductase (7alpha-hydroxylating) | H2O + NADP(+) + 7alpha,26-dihydroxycholesterol ⇌ H(+) + dioxygen + NADPH + 26-hydroxycholesterol | intracellular | 1.14.13.100, 1.14.13.17, 1.14.13.60 | CYP7B1 or CYP7A1 | -
cholest-5-ene-3beta,25-diol,NADPH:oxygen oxidoreductase(7alpha-hydroxylating) | H(+) + dioxygen + NADPH + 25-hydroxycholesterol ⇌ 7alpha,25-dihydroxycholesterol + H2O + NADP(+) | intracellular | 1.14.13.100 | CYP7B1 | -
cholest-5-ene-3beta,26-diol,NADPH:oxygen oxidoreductase (26-hydroxylating) | H(+) + 3 H2O + 2 NADP(+) + cholest-5-en-3β-ol-26-oate ⇌ 2 H(+) + 2 dioxygen + 2 NADPH + 26-hydroxycholesterol | intracellular | 1.14.13.15 | CYP27A1 | -
7alpha,26-dihydroxy-4-cholesten-3-one,NADPH:oxygen oxidoreductase (26-hydroxylating) | 3 H2O + 2 NADP(+) + 7alpha-Hydroxy-3-oxo-4-cholestenoate ⇌ 2 H(+) + 2 dioxygen + 2 NADPH + 7alpha,26-dihydroxycholest-4-en-3-one | intracellular | 1.14.13.15 | CYP27A1 | -
7alpha,27-dihydroxycholesterol:NAD+ 3-oxidoreductase | H(+) + NADH(2-) + 7alpha,26-dihydroxycholest-4-en-3-one ⇌ NAD(+) + 7alpha,26-dihydroxycholesterol | intracellular | 1.1.1.145, 1.1.1.181 | HSD3B7 | -
3beta,7alpha-dihydroxy-5-cholestenoate:NAD+ 3-oxidoreductase | H(+) + NADH(2-) + 7alpha-Hydroxy-3-oxo-4-cholestenoate ⇌ 3beta,7alpha-Dihydroxy-5-cholestenoate + NAD(+) | intracellular | 1.1.1.181 | HSD3B7 | -
3beta-hydroxy-5-cholestenoate,NADPH:oxygen oxidoreductase (7alpha-hydroxylating) | H2O + NADP(+) + 3beta,7alpha-Dihydroxy-5-cholestenoate ⇌ H(+) + H(+) + dioxygen + NADPH + cholest-5-en-3β-ol-26-oate | intracellular | 1.14.13.100 | CYP7B1 | -
5beta-Cholestane-3alpha,7alpha,12alpha-triol,NADPH:oxygen oxidoreductase (26-hydroxylating) | H2O + NADP(+) + (25R)-5beta-cholestane-3alpha,7alpha,12alpha,26-tetrol ⇌ H(+) + dioxygen + NADPH + 5beta-cholestane-3alpha,7alpha,12alpha-triol | intracellular | 1.14.13.15 | CYP27A1 | -
Cholesterol,NADPH:oxygen oxidoreductase (7alpha-hydroxylating) | H2O + NADP(+) + 7alpha-hydroxycholesterol ⇌ H(+) + cholesterol + dioxygen + NADPH | intracellular | 1.14.13.17 | CYP7A1 | -
cholesterol 26-hydroxylase | H2O + NADP(+) + 26-hydroxycholesterol ⇌ H(+) + cholesterol + dioxygen + NADPH | intracellular | 1.14.13.15 | CYP27A1 | -
3alpha,7alpha,12alpha-trihydroxy-5beta-cholestanoate,NADPH:oxygen oxidoreductase (26-hydroxylating) | H2O + NADP(+) + (25R)-3alpha,7alpha,12alpha-trihydroxy-5beta-cholestan-26-oate ⇌ dioxygen + NADPH + (25R)-3alpha,7alpha,12alpha-trihydroxy-5beta-cholestan-26-al | intracellular | 1.14.13.15 | CYP27A1 | -
7alpha-hydroxycholest-4-en-3-one,NADPH:oxygen oxidoreductase(12alpha-hydroxylating) | H2O + NADP(+) + 7alpha,12alpha-dihydroxycholest-4-en-3-one ⇌ H(+) + dioxygen + 7alpha-hydroxycholest-4-en-3-one + NADPH | intracellular | 1.14.13.95 | CYP8B1 | -
24-Hydroxycholesterol,NADPH:oxygen oxidoreductase(7alpha-hydroxylating) | H2O + (24S)-7alpha,24-dihydroxycholesterol + NADP(+) ⇌ H(+) + (24S)-24-hydroxycholesterol + dioxygen + NADPH | intracellular | 1.14.13.99 | CYP39A1 | -
5beta-cholestane-3alpha,7alpha-diol,NADPH:oxygen oxidoreductase (26-hydroxylating) | H(+) + dioxygen + NADPH + 5beta-cholestane-3alpha,7alpha-diol ⇌ 5beta-cholestane-3alpha,7alpha,26-triol + H2O + NADP(+) | intracellular | 1.14.13.15 | CYP27A1 | -
7alpha-Hydroxy-5beta-cholestan-3-one:NADP+ delta4-oxidoreductase | H(+) + 7alpha-hydroxycholest-4-en-3-one + NADPH ⇌ 7alpha-hydroxy-5beta-cholestan-3-one + NADP(+) | intracellular | 1.3.1.3, 1.3.99.6 | AKR1D1 | -
3alpha,7alpha-dihydroxy-5beta-cholestanate,NADPH:oxygen oxidoreductase (26-hydroxylating) | H2O + NADP(+) + (25R)-3alpha,7alpha-dihydroxy-5beta-cholestan-26-oate ⇌ 3alpha,7alpha-dihydroxy-5beta-cholestan-26-al + dioxygen + NADPH | intracellular | 1.14.13.15 | CYP27A1 | -
R08758 | 3alpha,7alpha-dihydroxy-5beta-cholestan-26-al ⇌ 5beta-cholestane-3alpha,7alpha,26-triol | intracellular | 1.14.13.15 | CYP27A1 | -
7alpha,12alpha-Dihydroxy-5beta-cholestan-3-one:NADP+ delta4-oxidoreductase | H(+) + NADPH + 7alpha,12alpha-dihydroxycholest-4-en-3-one ⇌ 7alpha,12alpha-dihydroxy-5beta-cholestan-3-one + NADP(+) | intracellular | 1.3.1.3, 1.3.99.6 | AKR1D1 | -
7alpha-Hydroxycholesterol:NAD+ 3-oxidoreductase | H(+) + NADH(2-) + 7alpha-hydroxycholest-4-en-3-one ⇌ 7alpha-hydroxycholesterol + NAD(+) | intracellular | 1.1.1.145, 1.1.1.181 | HSD3B7 | -
cholest-5-ene-3beta,7alpha,25-triol:NAD+ 3-oxidoreductase | H(+) + NADH(2-) + 7alpha,25-Dihydroxy-4-cholesten-3-one ⇌ 7alpha,25-dihydroxycholesterol + NAD(+) | intracellular | 1.1.1.181 | HSD3B7 | -
3alpha,7alpha,24-trihydroxy-5beta-cholestanoyl-CoA:NAD+ oxidoreductase | H(+) + NADH(2-) + 3α,7α-dihydroxy-24-oxo-5β-cholestanoyl CoA ⇌ (24R,25R)-3α,7α,24-trihydroxy-5β-cholestanoyl CoA + NAD(+) | intracellular | 1.1.1.35 | HSD17B4 | -
3alpha,7alpha,12alpha,24-tetrahydroxy-5beta-cholestanoyl-CoA:NAD+ oxidoreductase | H(+) + NADH(2-) + 3alpha,7alpha,12alpha-trihydroxy-24-oxo-5beta-cholestan-26-oyl-CoA(4-) ⇌ (24R,25R)-3alpha,7alpha,12alpha,24-tetrahydroxy-5beta-cholestan-26-oyl-CoA + NAD(+) | intracellular | 1.1.1.35 | HSD17B4 | -
(24R,25R)-3alpha,7alpha,12alpha,24-tetrahydroxy-5beta-cholestanoyl-CoA hydro-lyase | H2O + (24E)-3alpha,7alpha,12alpha-trihydroxy-5beta-cholest-24-en-26-oyl-CoA ⇌ (24R,25R)-3alpha,7alpha,12alpha,24-tetrahydroxy-5beta-cholestan-26-oyl-CoA | intracellular | 4.2.1.107 | HSD17B4 | -
(24S)-cholest-5-ene-3beta,7alpha,24-triol:NAD+ 3-oxidoreductase | H(+) + NADH(2-) + 7alpha,24-dihydroxycholest-4-en-3-one ⇌ (24S)-7alpha,24-dihydroxycholesterol + NAD(+) | intracellular | 1.1.1.181 | HSD3B7 | -
3alpha,7alpha,24-trihydroxy-5beta-cholestanoyl-CoA hydro-lyase [3alpha,7alpha-dihydroxy-5beta-cholest-24-enoyl-CoA-forming] | H2O + (24E)-3α,7α-dihydroxy-5β-cholest-24-enoyl-CoA ⇌ (24R,25R)-3α,7α,24-trihydroxy-5β-cholestanoyl CoA | intracellular | 4.2.1.107 | HSD17B4 | -
R08759 | (25R)-5beta-cholestane-3alpha,7alpha,12alpha,26-tetrol ⇌ (25R)-3alpha,7alpha,12alpha-trihydroxy-5beta-cholestan-26-al | intracellular | 1.14.13.15 | CYP27A1 | -
3alpha,7alpha,12alpha-trihydroxy-5beta-cholanoyl-CoA:propanoyl-CoA C-acyltransferase | CoA + 3alpha,7alpha,12alpha-trihydroxy-24-oxo-5beta-cholestan-26-oyl-CoA(4-) ⇌ choloyl-CoA + propionyl-CoA(4-) | intracellular | 2.3.1.154, 2.3.1.16, 2.3.1.176 | SCP2 | -
Cholate:CoA ligase (AMP-forming) | diphosphate(3-) + AMP + choloyl-CoA ⇌ CoA + ATP + cholate | intracellular | 6.2.1.7 | SLC27A5 or ACOT8 | -
choloyl-CoA hydrolase | H2O + choloyl-CoA ⇌ H(+) + CoA + cholate | intracellular | 3.1.2.27 | ACOT8 or SLC27A5 | -
Choloyl-CoA:glycine N-choloyltransferase | H(+) + CoA + glycocholate ⇌ glycine + choloyl-CoA | intracellular | 2.3.1.65 | BAAT | -
Choloyl-CoA:glycine N-choloyltransferase | taurine + choloyl-CoA ⇌ CoA + Taurocholate | intracellular | 2.3.1.65 | BAAT | -
3alpha,7alpha-dihydroxy-5beta-cholanoyl-CoA:glycine N-choloyltransferase | H(+) + CoA + glycochenodeoxycholate ⇌ glycine + chenodeoxycholoyl-CoA | intracellular | 2.3.1.65 | BAAT | -
Propanoyl-CoA:acetyl-CoA C-acyltransferase | CoA + 3α,7α-dihydroxy-24-oxo-5β-cholestanoyl CoA ⇌ chenodeoxycholoyl-CoA + propionyl-CoA(4-) | intracellular | 2.3.1.154, 2.3.1.176 | SCP2 | -
chenodeoxycholate:CoA ligase (AMP-forming) | diphosphate(3-) + AMP + chenodeoxycholoyl-CoA ⇌ chenodeoxycholate + CoA + ATP | intracellular | 6.2.1.7 | SLC27A5 or ACOT8 | -
chenodeoxycholoyl-CoA hydrolase | H2O + chenodeoxycholoyl-CoA ⇌ H(+) + chenodeoxycholate + CoA | intracellular | 3.1.2.27 | ACOT8 or SLC27A5 | -
3alpha,7alpha-dihydroxy-5beta-cholanoyl-CoA:taurine N-choloyltransferase | H(+) + CoA + taurochenodeoxycholate ⇌ taurine + chenodeoxycholoyl-CoA | intracellular | 2.3.1.65 | BAAT | -
3alpha,7alpha-dihydroxy-5beta-cholestanate:CoA ligase (AMP-forming) | diphosphate(3-) + AMP + (25R)-3alpha,7alpha-dihydroxy-5beta-cholestan-26-oyl-CoA(4-) ⇌ CoA + ATP + (25R)-3alpha,7alpha-dihydroxy-5beta-cholestan-26-oate | intracellular | 6.2.1.28, 6.2.1.7 | SLC27A5 | -
3alpha,7alpha,12alpha-trihydroxy-5beta-cholestanoate:CoA ligase (AMP-forming) | diphosphate(3-) + AMP + (25R)-3alpha,7alpha,12alpha-trihydroxy-5beta-cholestan-26-oyl-CoA(4-) ⇌ CoA + ATP + (25R)-3alpha,7alpha,12alpha-trihydroxy-5beta-cholestan-26-oate | intracellular | 6.2.1.3, 6.2.1.7 | SLC27A5 | -

Subsystem: Primary bile acid biosynthesis